One subsystem of sf301 (PaulineGHG/aucomana), a genome-scale metabolic model of an organism or community that the file does not name: 4 reactions and 16 genes.

reaction | equation | compartment | EC | gene rule | PMID
acetate kinase | ATP + acetate ⇌ ADP + acetyl phosphate | cytosol | - | (SF3155) or (SF2372) or (SF1859) | -
5,10-methylene-tetrahydrofolate dehydrogenase; 5,10-methylene-tetrahydrofolate cyclohydrolase | a 5,10-methenyltetrahydrofolate + H2O ⇌ an N10-formyltetrahydrofolate + H+ | cytosol | - | SF0460 | -
formyltetrahydrofolate deformylase | an N10-formyltetrahydrofolate + H2O → a tetrahydrofolate + formate + H+ | cytosol | - | SF1232 | -
Formate:NAD+ oxidoreductase | formate + NAD+ ⇌ CO2 + NADH | cytosol | - | (SF1749) or (SF1750) or (SF3968) or (SF1751) or (SF3969) or (SF3970) or (SF0975) or (SF3617) or (SF1538) or (SF0899) or (SF3971) | -

Genes: SF1749, SF1750, SF3968, SF1751, SF3969, SF3970, SF0975, SF3617, SF1538, SF0899, SF3971, SF3155, SF2372, SF1859, SF1232, SF0460

Subsystem: purine nucleobases degradation I (anaerobic)